# Cardiolipin Biosynthesis CL(18:0/18:0/22:5(4Z,7Z,10Z,13Z,16Z)/22:5(7Z,10Z,13Z,16Z,19Z)) (SMP0028077, PW028954)

Organism: Homo sapiens
Category: Metabolic

## Description
Cardiolipin (CL) is an important component of the inner mitochondrial membrane where it constitutes about 20% of the total lipid composition. It is essential for the optimal function of numerous enzymes that are involved in mitochondrial energy metabolism. (Wikipedia) Cardiolipin biosynthesis occurs mainly in the mitochondria, but there also exists an alternative synthesis route for CDP-diacylglycerol that takes place in the endoplasmic reticulum. This second route may supplement this pathway. All membrane-localized enzymes are coloured dark green in the image. First, dihydroxyacetone phosphate (or glycerone phosphate) from glycolysis is used by the cytosolic enzyme glycerol-3-phosphate dehydrogenase [NAD(+)] to synthesize sn-glycerol 3-phosphate. Second, the mitochondrial outer membrane enzyme glycerol-3-phosphate acyltransferase esterifies an acyl-group to the sn-1 position of sn-glycerol 3-phosphate to form 1-acyl-sn-glycerol 3-phosphate (lysophosphatidic acid or LPA). Third, the enzyme 1-acyl-sn-glycerol-3-phosphate acyltransferase converts LPA into phosphatidic acid (PA or 1,2-diacyl-sn-glycerol 3-phosphate) by esterifying an acyl-group to the sn-2 position of the glycerol backbone. PA is then transferred to the inner mitochondrial membrane to continue cardiolipin synthesis. Fourth, magnesium-dependent phosphatidate cytidylyltransferase catalyzes the conversion of PA into CDP-diacylglycerol. Fifth, CDP-diacylglycerol--glycerol-3-phosphate 3-phosphatidyltransferase synthesizes phosphatidylglycerophosphate (PGP). Sixth, phosphatidylglycerophosphatase and protein-tyrosine phosphatase dephosphorylates PGP to form phosphatidylglycerol (PG). Last, cardiolipin synthase catalyzes the synthesis of cardiolipin by transferring a phosphatidyl group from a second CDP-diacylglycerol to PG. It requires a divalent metal cation cofactor.

## Proteins
Phosphatidate cytidylyltransferase 2 (CDS2, O95674); Cardiolipin synthase (CRLS1, Q9UJA2); CDP-diacylglycerol--glycerol-3-phosphate 3-phosphatidyltransferase, mitochondrial (PGS1, Q32NB8); Glycerol-3-phosphate acyltransferase 1, mitochondrial (GPAM, Q9HCL2); Glycerol-3-phosphate dehydrogenase [NAD(+)], cytoplasmic (GPD1, P21695); Phosphatidylglycerophosphatase and protein-tyrosine phosphatase 1 (PTPMT1, Q8WUK0); 1-acyl-sn-glycerol-3-phosphate acyltransferase epsilon (AGPAT5, Q9NUQ2)

## Metabolites
CDP-DG(18:0/18:0); CDP-DG(22:5(4Z,7Z,10Z,13Z,16Z)/22:5(7Z,10Z,13Z,16Z,19Z)); CL(18:0/18:0/22:5(4Z,7Z,10Z,13Z,16Z)/22:5(7Z,10Z,13Z,16Z,19Z)); Coenzyme A; Cytidine monophosphate; Cytidine triphosphate; Dihydroxyacetone phosphate; Glycerol 3-phosphate; Hydrogen Ion; LPA(18:0/0:0); NAD; NADH; PA(18:0/18:0); PG(18:0/18:0); PGP(18:0/18:0); Phosphate; Pyrophosphate; Stearoyl-CoA; Water

## Reactions and transport
1. NADH + Dihydroxyacetone phosphate + Hydrogen Ion => NAD + Glycerol 3-phosphate; catalyst: Glycerol-3-phosphate dehydrogenase [NAD(+)], cytoplasmic (GPD1)
2. Stearoyl-CoA + Glycerol 3-phosphate => Coenzyme A + LPA(18:0/0:0); catalyst: Glycerol-3-phosphate acyltransferase 1, mitochondrial (GPAM)
3. Stearoyl-CoA + LPA(18:0/0:0) => Coenzyme A + PA(18:0/18:0); catalyst: 1-acyl-sn-glycerol-3-phosphate acyltransferase epsilon (AGPAT5)
4. Cytidine triphosphate + PA(18:0/18:0) => Pyrophosphate + CDP-DG(18:0/18:0); catalyst: Phosphatidate cytidylyltransferase 2 (CDS2); EC 2.7.7.41
5. CDP-DG(18:0/18:0) + Glycerol 3-phosphate => Cytidine monophosphate + PGP(18:0/18:0); catalyst: CDP-diacylglycerol--glycerol-3-phosphate 3-phosphatidyltransferase, mitochondrial (PGS1); EC 2.7.8.5
6. Water + PGP(18:0/18:0) => PG(18:0/18:0) + Phosphate; catalyst: Phosphatidylglycerophosphatase and protein-tyrosine phosphatase 1 (PTPMT1)
7. PG(18:0/18:0) + CDP-DG(22:5(4Z,7Z,10Z,13Z,16Z)/22:5(7Z,10Z,13Z,16Z,19Z)) => Cytidine monophosphate + CL(18:0/18:0/22:5(4Z,7Z,10Z,13Z,16Z)/22:5(7Z,10Z,13Z,16Z,19Z)); catalyst: Cardiolipin synthase (CRLS1)

## Linked pathways
Glycolysis via Dihydroxyacetone phosphate

## References
PMID 16678169, PMID 21173190, PMID 22409430, PMID 18238778, PMID 16460752, PMID 24549054, PMID 7772607, PMID 14702039, PMID 17974005